One subsystem of iNF517_standlized (Lactobacillus_reuteri_MM41A_GEM), a genome-scale metabolic model of Lactococcus cremoris subsp. cremoris MG1363: 9 reactions and 11 genes.
The model file names no subsystems; reactions are grouped by the subsystem or pathway that their identifiers have in BiGG, VMH, KEGG or MetaCyc, so a group may be only a fragment of its pathway.

reaction | equation | compartment | EC | gene rule | PMID
2-dehydro-3-deoxy-phosphogluconate aldolase | 2-Dehydro-3-deoxy-D-gluconate 6-phosphate → Glyceraldehyde 3-phosphate + Pyruvate | cytosol | 4.1.2.14, 4.1.2.55 | LLMG_RS04420 | -
Transketolase | Alpha-D-Ribose 5-phosphate + D-Xylulose 5-phosphate ⇌ Glyceraldehyde 3-phosphate + Sedoheptulose 7-phosphate | cytosol | 2.2.1.1 | LLMG_RS04440 | -
Transketolase | D-Erythrose 4-phosphate + D-Xylulose 5-phosphate ⇌ D-Fructose 6-phosphate + Glyceraldehyde 3-phosphate | cytosol | 2.2.1.1 | LLMG_RS04440 | -
Glucose 6-phosphate dehydrogenase | D-Glucose 6-phosphate + NADP+ ⇌ 6-phospho-D-glucono-1,5-lactone + H+ + NADPH | cytosol | 1.1.1.363, 1.1.1.49 | LLMG_RS12560 | -
6-phosphogluconolactonase | 6-phospho-D-glucono-1,5-lactone + H2O → 6-Phospho-D-gluconate + H+ | cytosol | 3.1.1.31 | LLMG_RS12210 | -
Phosphogluconate dehydrogenase | 6-Phospho-D-gluconate + NADP+ → CO2 + NADPH + D-Ribulose 5-phosphate | cytosol | 1.1.1.351, 1.1.1.44 | LLMG_RS12405 or LLMG_RS03045 | -
Ribulose 5-phosphate 3-epimerase | D-Ribulose 5-phosphate ⇌ D-Xylulose 5-phosphate | cytosol | 5.1.3.1 | LLMG_RS04875 or LLMG_RS11000 | -
Ribose-5-phosphate isomerase | Alpha-D-Ribose 5-phosphate ⇌ D-Ribulose 5-phosphate | cytosol | 5.3.1.6 | LLMG_RS12615 or LLMG_RS04880 | -
Glucose 6 phosphate isomerase | D-Glucose 6-phosphate ⇌ Beta D glucose 6 phosphate | cytosol | 5.1.3.15, 5.3.1.9 | LLMG_RS12290 | -

Genes: LLMG_RS04420, LLMG_RS12560, LLMG_RS12290, LLMG_RS12405, LLMG_RS03045, LLMG_RS12210, LLMG_RS04875, LLMG_RS11000, LLMG_RS12615, LLMG_RS04880, LLMG_RS04440

Subsystem: Pentose phosphate pathway